One subsystem of EMBL GEMs Dietzia alimentaria BP 27 1, a genome-scale metabolic model of Dietzia alimentaria BP 27 1: 10 reactions and 6 genes.
The model file names no subsystems; reactions are grouped by the subsystem or pathway that their identifiers have in BiGG, VMH, KEGG or MetaCyc, so a group may be only a fragment of its pathway.

reaction | equation | compartment | EC | gene rule | PMID
Palmitoyl CoA desaturase  n C160CoA   n C161CoA | H+ + NADPH + O2 + Palmitoyl-CoA (n-C16:0CoA) => 2 H2O + Hexadecenoyl-CoA (n-C16:1CoA) + NADP+ | cytosol | 1.14.19.1 | WP_069390119.1 | -
FAO10 | ATP + 9 CoA + 7 FAD + 8 H2O + 8 NAD+ + Octadecenoate (n-C18:1) => 9 Acetyl-CoA + AMP + 7 FADH2 + 8 H+ + 8 NADH + Diphosphate | cytosol | - | WP_067718314.1 and WP_069389045.1 and WP_069389046.1 and WP_069389974.1 | -
FAO11 | ATP + 8 CoA + 6 FAD + 7 H2O + Hexadecenoate (n-C16:1) + 7 NAD+ => 8 Acetyl-CoA + AMP + 6 FADH2 + 7 H+ + 7 NADH + Diphosphate | cytosol | - | WP_067718314.1 and WP_069389045.1 and WP_069389046.1 and WP_069389974.1 | -
Fatty acid synthase  n C140 | Dodecanoate (n-C12:0) + 3 H+ + Malonyl-CoA + 2 NADPH => CO2 + CoA + H2O + 2 NADP+ + Tetradecanoate (n-C14:0) | cytosol | 2.3.1.85 | WP_069389488.1 | -
Fatty acid oxidation (tetradecanoate) | ATP + 7 CoA + 6 FAD + 6 H2O + 6 NAD+ + Tetradecanoate (n-C14:0) => 7 Acetyl-CoA + AMP + 6 FADH2 + 6 H+ + 6 NADH + Diphosphate | cytosol | - | WP_067718314.1 and WP_069389045.1 and WP_069389046.1 and WP_069389974.1 | -
PLIPA1E160 | H2O + Phosphatidylethanolamine (dihexadecanoyl, n-C16:0) => 2-Acyl-sn-glycero-3-phosphoethanolamine (n-C16:0) + H+ + Hexadecanoate (n-C16:0) | cytosol | 3.1.1.32 | - | -
Fatty acid oxidation (n-C16:0) | ATP + 8 CoA + 7 FAD + 7 H2O + Hexadecanoate (n-C16:0) + 7 NAD+ => 8 Acetyl-CoA + AMP + 7 FADH2 + 7 H+ + 7 NADH + Diphosphate | cytosol | - | WP_067718314.1 and WP_069389045.1 and WP_069389046.1 and WP_069389974.1 | -
PLIPA1E180 | H2O + Phosphatidylethanolamine (dioctadecanoyl, n-C18:0) => 2-Acyl-sn-glycero-3-phosphoethanolamine (n-C18:0) + H+ + Octadecanoate (n-C18:0) | cytosol | 3.1.1.32 | - | -
Fatty acid oxidation (octadecanoate) | ATP + 9 CoA + 8 FAD + 8 H2O + 8 NAD+ + Octadecanoate (n-C18:0) => 9 Acetyl-CoA + AMP + 8 FADH2 + 8 H+ + 8 NADH + Diphosphate | cytosol | - | WP_067718314.1 and WP_069389045.1 and WP_069389046.1 and WP_069389974.1 | -
FAS200 | 3 H+ + Malonyl-CoA + 2 NADPH + Octadecanoate (n-C18:0) => CO2 + CoA + H2O + 2 NADP+ + Arachidic acid | cytosol | - | - | -

Subsystem: Fatty Acid Metabolism